# D-Amino acid metabolism - Synechococcus sp. CC9311
KEGG pathway syg00470
Organism: Synechococcus sp. CC9311 (Prokaryotes > Bacteria > Cyanobacteriota > Synechococcus)
Projected from a reference pathway through KEGG orthologs, so not all of it need apply to this organism.
Class: Metabolism > Metabolism of other amino acids

## Reactions
- L-Alanine <=> D-Alanine (R00401, EC 5.1.1.1). Catalysed by alanine racemase: alr (sync_0406).
- D-Alanine => D-Alanyl-D-alanine. ATP + 2 D-Alanine <=> ADP + Orthophosphate + D-Alanyl-D-alanine (R01150, EC 6.3.2.4). Catalysed by D-alanine-D-alanine ligase: sync_0734.
- D-Glutamine => D-Glutamate. D-Glutamine + H2O <=> D-Glutamate + Ammonia (R01579, EC 3.5.1.2). Catalysed by phosphoribosylformylglycinamidine synthase subunit PurQ / glutaminase: purQ (sync_1701).
- D-Glutamate => UDP-N-acetylmuramoyl-L-alanyl-D-glutamate. ATP + UDP-N-acetylmuramoyl-L-alanine + D-Glutamate <=> ADP + Orthophosphate + UDP-N-acetylmuramoyl-L-alanyl-D-glutamate (R02783, EC 6.3.2.9). Catalysed by UDP-N-acetylmuramoylalanine--D-glutamate ligase: murD (sync_2260).
- D-Glutamate => N-Acetyl-D-glutamate. D-Glutamate + Acetyl-CoA <=> N-Acetyl-D-glutamate + CoA (R13096, EC 2.3.1.-). Catalysed by D-glutamate N-acetyltransferase: sync_0737.
- L-Glutamate <=> D-Glutamate (R00260, EC 5.1.1.3). Catalysed by glutamate racemase: murI (sync_1550).
- LL-2,6-Diaminoheptanedioate <=> meso-2,6-Diaminoheptanedioate (R02735, EC 5.1.1.7). Catalysed by diaminopimelate epimerase: dapF (sync_1368).
- meso-2,6-Diaminoheptanedioate => L-Lysine. meso-2,6-Diaminoheptanedioate <=> L-Lysine + CO2 (R00451, EC 4.1.1.20). Catalysed by diaminopimelate decarboxylase: lysA (sync_1029).
